One subsystem of R_reduced_model_CF_WT_P4_Bio143 (LewisLabUCSD/iCHO3K), a genome-scale metabolic model of an organism or community that the file does not name: 9 reactions and 5 genes.

1. gluconolactonase, endoplasmic reticulum, EC 3.1.1.17, 3.1.1.25
   proton + l-gulonate ⇌ h2o + l-gulono-1,4-lactone  (endoplasmic reticulum)
   Genes: Rgn

2. gulonolactone oxidase, endoplasmic reticulum, EC 1.1.3.8
   o2 + l-gulono-1,4-lactone → proton + hydrogen peroxide + l-ascorbate  (endoplasmic reticulum)
   Genes: LOC100760306

3. glucuronolactone reductase, EC 1.1.1.20
   nicotinamide adenine dinucleotide phosphate + l-gulono-1,4-lactone ⇌ proton + nicotinamide adenine dinucleotide phosphate - reduced + d-glucurono-6,3-lactone  (cytosol)

4. uronolactonase, endoplasmic reticulum, EC 3.1.1.19
   proton + d-glucuronate ⇌ h2o + d-glucurono-6,3-lactone  (endoplasmic reticulum)

5. L-ascorbate peroxidase
   hydrogen peroxide + l-ascorbate → h2o + dehydroascorbate  (cytosol)

6. L-Dehydroascorbate lactonohydrolase, EC 3.1.1.17
   h2o + dehydroascorbate → proton + 2,3-dioxo-l-gulonate  (cytosol)
   Genes: Rgn

7. 2,3-dioxo-L-gulonate:hydrogen peroxide oxireductase
   hydrogen peroxide + 2,3-dioxo-l-gulonate → 2 proton + oxalate + l-threonate  (cytosol)

8. dehydroascorbate reductase
   nicotinamide adenine dinucleotide phosphate - reduced + dehydroascorbate → nicotinamide adenine dinucleotide phosphate + l-ascorbate  (cytosol)
   Genes: Glrx or Glrx2 or Gsto1

9. Glutathione dehydrogenase (dehydroascorbate reductase), EC 1.8.5.1
   2 reduced glutathione + dehydroascorbate → oxidized glutathione + l-ascorbate  (cytosol)
   Genes: Gsto1

Genes: Rgn, Glrx, Glrx2, Gsto1, LOC100760306

Subsystem: ASCORBATE AND ALDARATE METABOLISM